CP076683 (sDiegoMart/coralme): Porphyrin and chlorophyll metabolism
Organism: an organism or community that the file does not name
6 reactions and 6 genes.
The model file names no subsystems; reactions are grouped by the subsystem or pathway that their identifiers have in BiGG, VMH, KEGG or MetaCyc, so a group may be only a fragment of its pathway.

1. Precorrin-6A reductase (PC6AR), EC 1.3.1.54, 1.3.1.106
   H+ + NADPH + Precorrin 6A → NADP+ + Precorrin 6B  (cytosol)
   Genes: G_PA14_26460

2. Precorrin-6Y C5,15-methyltransferase (decarboxylating) (PC6YM), EC 2.1.1.132
   2 S-Adenosyl-L-methionine + Precorrin 6B → 2 H+ + CO2 + 2 S-Adenosyl-L-homocysteine + Precorrin 8  (cytosol)
   Genes: G_PA14_26480

3. Precorrin-3B C17-methyltransferase (PC17M), EC 2.1.1.131, 3.7.1.12
   S-Adenosyl-L-methionine + Precorrin 3B → 3 H+ + S-Adenosyl-L-homocysteine + Precorrin 4  (cytosol)
   Genes: G_PA14_26530

4. Precorrin-4 C11-methyltransferase (PC11M), EC 2.1.1.133, 2.1.1.271
   S-Adenosyl-L-methionine + Precorrin 4 → H+ + S-Adenosyl-L-homocysteine + Precorrin 5  (cytosol)
   Genes: G_PA14_25920

5. Precorrin-2 C20-methyltransferase (PC20M), EC 2.1.1.130, 2.1.1.151
   S-Adenosyl-L-methionine + Dihydrosirohydrochlorin → H+ + S-Adenosyl-L-homocysteine + Precorrin 3 A  (cytosol)
   Genes: G_PA14_26510

6. Cob(I)yrinic acid a,c-diamide adenosyltransferase (CYRDAAT), EC 2.5.1.17
   ATP + H+ + Cob(I)yrinate a,c diamide → Inorganic triphosphate + Adenosyl cobyrinate diamide  (cytosol)
   Genes: G_PA14_47790

Genes: G_PA14_26480, G_PA14_26460, G_PA14_25920, G_PA14_26530, G_PA14_26510, G_PA14_47790